Pentose and glucuronate interconversions in Methanococcus maripaludis (strain C6 / ATCC BAA-1332)
Subsystem of Path2Models BMID000000140729, a genome-scale metabolic model of Methanococcus maripaludis (strain C6 / ATCC BAA-1332). It holds 3 reactions and 6 genes.
The model assigns no subsystems; reactions are grouped by the KEGG pathway of their KEGG reaction, so a group may be only a fragment of its pathway. Arrows are two-way because the pipeline did not curate directions.

1. D-Ribulose-5-phosphate 3-epimerase (MNXR4653_i), EC 5.1.3.1
   D-xylulose 5-phosphate(2-) <-> D-ribulose 5-phosphate(2-)  (intracellular)
   Genes: MmarC6_1553 or MetaCyc_GHN2_1599_MONOMER

2. UTP:alpha-D-glucose-1-phosphate uridylyltransferase (MNXR37123_i), EC 2.7.7.9
   H(+) + diphosphate(3-) + UDP-D-glucose(2-) <-> H(+) + UTP (3-) + alpha-D-glucose 1-phosphate(2-)  (intracellular)
   Genes: MmarC6_1576 or MetaCyc_GHN2_1622_MONOMER

3. UDP-glucose:NAD+ 6-oxidoreductase (MNXR24865_i), EC 1.1.1.22
   H2O + UDP-D-glucose(2-) + 2 NAD(+) <-> 3 H(+) + 2 NADH(2-) + UDP-alpha-D-glucuronate(3-)  (intracellular)
   Genes: MmarC6_0603 or MetaCyc_GHN2_608_MONOMER

Genes: MmarC6_1553, MetaCyc_GHN2_1599_MONOMER, MmarC6_1576, MetaCyc_GHN2_1622_MONOMER, MmarC6_0603, MetaCyc_GHN2_608_MONOMER